One subsystem of D2M02 (sirno/niche_expansion_data), a genome-scale metabolic model of an organism or community that the file does not name: 3 reactions and 1 gene.
The model file names no subsystems; reactions are grouped by the subsystem or pathway that their identifiers have in BiGG, VMH, KEGG or MetaCyc, so a group may be only a fragment of its pathway.

1. 4 hydroxyphenylacetate 3 monooxygenase FADH2, EC 1.14.14.9
   FADH2 + O2 + 4-Hydroxyphenylacetate => FAD + H2O + 3-4-Dihydroxyphenylacetate  (cytosol)

2. 3 4 dihydroxyphenylacetate 2 3 dioxygenase, EC 1.13.11.15
   O2 + 3-4-Dihydroxyphenylacetate => H+ + 2-Hydroxy-5-carboxymethylmuconate-Semialdehyde  (cytosol)

3. 5 carboxy 2 oxohept 3 enedioate decarboxylation
   H+ + 5-Carboxy-2-oxohept-3-enedioate => CO2 + 2-Hydroxyhepta-2-4-dienedioate  (cytosol)
   Genes: SEED_fig_6666666_304731_peg_35

Subsystem: 4 hydroxyphenylacetate catabolism